One subsystem of Model Exported from COBRA Toolbox (emilpaulitz/PCM), a genome-scale metabolic model of an organism or community that the file does not name: 3 reactions and 2 genes.

1. superoxide:superoxide oxidoreductase, EC 1.15.1.1
   2 H+, proton + 2 Superoxide ⇌ O2, oxygen + Hydrogen peroxide  (chloroplast)
   Genes: ATTaz_0_2G27430

2. glutathione:hydrogen-peroxide oxidoreductase, EC 1.11.1.9
   Hydrogen peroxide + 2 Glutathione → 2 H2O, water + Glutathione disulfide  (chloroplast)
   Genes: At4g31870
   Note: Imported from aragem model, gpr from Uniprot

3. hydrogen-peroxide:hydrogen-peroxide oxidoreductase, EC 1.11.1.21, 1.11.1.6
   2 Hydrogen peroxide → 2 H2O, water + O2, oxygen  (chloroplast)
   Note: Imported from aragem model, gpr from Uniprot

Subsystem: MetaCyc:reactive oxygen species degradation